One subsystem of Pichia pastoris (Schwebus/DTU_Biobuilders_2021), a genome-scale metabolic model of Komagataella pastoris: 52 reactions and 30 genes.

- L-Methionine_C5H11NO2S [extracellular] <-> L-Methionine_C5H11NO2S [cytosol]. L-Methionine permease, encoded by PAS_chr1-1_0221 or PAS_chr2-1_0351 or PAS_chr3_0018 or PAS_chr4_0111 or PAS_chr1-1_0030 or PAS_chr1-1_0203 or PAS_chr1-4_0479.
- Cellobiose_C12H22O11 [extracellular] -> Cellobiose_C12H22O11 [cytosol]. Cellobiose permease, no gene assigned.
- (S)(+)-Allantoin_C4H6N4O3 [extracellular] -> (S)(+)-Allantoin_C4H6N4O3 [cytosol]. Allantoin permease, encoded by PAS_chr1-1_0287 or PAS_chr1-1_0354 or PAS_chr3_0022.
- Urea_CH4N2O [cytosol] <-> Urea_CH4N2O [extracellular]. Urea permease, encoded by PAS_chr2-1_0055 or PAS_chr3_0024 or PAS_chr3_0282 or PAS_chr4_0439.
- H2O_H2O [cytosol] <-> H2O_H2O [extracellular]. H2O permease, no gene assigned.
- Nitrate_HNO3 [extracellular] -> Nitrate_HNO3 [cytosol]. nitrate permease, no gene assigned.
- NH3_NH3 [extracellular] <-> NH3_NH3 [cytosol]. NH3 permease, no gene assigned.
- Oxygen_O2 [extracellular] -> Oxygen_O2 [cytosol]. O2 permease, no gene assigned.
- Sulfate_H2SO4 [extracellular] -> Sulfate_H2SO4 [cytosol]. Sulfate permease, encoded by PAS_chr1-1_0266 or PAS_chr3_0489.
- Thiamin_C12H17N4OS [extracellular] -> Thiamin_C12H17N4OS [cytosol]. Thiamin permease, no gene assigned.
- Biotin_C10H16N2O3S [extracellular] -> Biotin_C10H16N2O3S [cytosol]. Biotin permease, no gene assigned.
- Sulfur_S [extracellular] -> Sulfur_S [cytosol]. Sulfur permease, no gene assigned.
- (9Z)-Octadecenoic acid_C18H34O2 [extracellular] -> (9Z)-Octadecenoic acid_C18H34O2 [cytosol]. Oleic acid permease, no gene assigned.
- alpha,alpha-Trehalose_C12H22O11 [extracellular] -> alpha,alpha-Trehalose_C12H22O11 [cytosol]. Threalose permease, no gene assigned.
- Glycerol_C3H8O3 [extracellular] -> Glycerol_C3H8O3 [cytosol]. Glycerol permease, encoded by PAS_chr3_1099 or PAS_chr4_0269.
- D-Sorbitol_C6H14O6 [extracellular] -> D-Sorbitol_C6H14O6 [cytosol]. sorbitol permease, no gene assigned.
- Mannitol_C6H14O6 [extracellular] -> Mannitol_C6H14O6 [cytosol]. mannitol permease, no gene assigned.
- Fe2+_Fe [extracellular] -> Fe2+_Fe [cytosol]. Fe2+ permease, encoded by PAS_chr4_0008 or PAS_chr2-2_0009.
- Chitin_(C8H13NO5)n [extracellular] -> Chitin_(C8H13NO5)n [cytosol]. chitin permease, no gene assigned.
- CO2_CO2 [cytosol] <-> CO2_CO2 [extracellular]. CO2 permease, no gene assigned.
- Thiamine_C12H17N4OS [extracellular] -> Thiamine_C12H17N4OS [cytosol]. Thianmine permease, no gene assigned.
- Chitosan_C12H24N2O9(C6H11NO4)n [extracellular] -> Chitosan_C12H24N2O9(C6H11NO4)n [cytosol]. Chitosan permease, no gene assigned.
- Acetate_C2H4O2 [extracellular] <-> Acetate_C2H4O2 [cytosol]. Acetate permease, encoded by PAS_chr1-1_0418.
- L-Alanine_C3H7NO2 [extracellular] <-> L-Alanine_C3H7NO2 [cytosol]. L-Alanine permease, encoded by PAS_chr2-1_0874 or PAS_chr2-1_0649 or PAS_chr1-1_0030 or PAS_chr1-1_0203 or PAS_chr1-4_0479.
- L-Proline_C5H9NO2 [extracellular] <-> L-Proline_C5H9NO2 [cytosol]. L-Proline permease, encoded by PAS_chr2-1_0659 or PAS_chr2-1_0129 or PAS_chr1-1_0030 or PAS_chr1-1_0203 or PAS_chr1-4_0479.
- L-Arginine_C6H14N4O2 [extracellular] <-> L-Arginine_C6H14N4O2 [cytosol]. L-Arginine permease, encoded by PAS_chr1-4_0601 or PAS_chr1-1_0030 or PAS_chr1-1_0203 or PAS_chr1-4_0479.
- L-Lysine_C6H14N2O2 [extracellular] <-> L-Lysine_C6H14N2O2 [cytosol]. L-Lysine permease, encoded by PAS_chr1-1_0341 or PAS_chr1-1_0030 or PAS_chr1-1_0203 or PAS_chr1-4_0479.
- L-Asparagine_C4H8N2O3 [extracellular] <-> L-Asparagine_C4H8N2O3 [cytosol]. L-Asparagine permease, encoded by PAS_chr1-1_0030 or PAS_chr1-1_0203 or PAS_chr1-4_0479.
- L-Aspartate_C4H7NO4 [extracellular] <-> L-Aspartate_C4H7NO4 [cytosol]. L-Aspartate permease, encoded by PAS_chr2-1_0874 or PAS_chr2-1_0649 or PAS_chr1-1_0030 or PAS_chr1-1_0203 or PAS_chr1-4_0479.
- L-Cysteine_C3H7NO2S [extracellular] <-> L-Cysteine_C3H7NO2S [cytosol]. L-Cysteine permease, encoded by PAS_chr1-1_0030 or PAS_chr1-1_0203 or PAS_chr1-4_0479.
- Ethanol_C2H6O [extracellular] <-> Ethanol_C2H6O [cytosol]. Ethanol permease, no gene assigned.
- L-Glutamine_C5H10N2O3 [extracellular] <-> L-Glutamine_C5H10N2O3 [cytosol]. L-Glutamine permease, encoded by PAS_chr1-1_0030 or PAS_chr1-1_0203 or PAS_chr1-4_0479.
- L-Glutamate_C5H9NO4 [extracellular] <-> L-Glutamate_C5H9NO4 [cytosol]. L-Glutamate permease, encoded by PAS_chr1-1_0030 or PAS_chr1-1_0203 or PAS_chr1-4_0479.
- Glycine_C2H5NO2 [extracellular] <-> Glycine_C2H5NO2 [cytosol]. Glycine permease, encoded by PAS_chr1-1_0030 or PAS_chr1-1_0203 or PAS_chr1-4_0479.
- L-Histidine_C6H9N3O2 [extracellular] <-> L-Histidine_C6H9N3O2 [cytosol]. L-Histidine permease, encoded by PAS_chr1-1_0030 or PAS_chr1-1_0203 or PAS_chr1-4_0479.
- L-Isoleucine_C6H13NO2 [extracellular] <-> L-Isoleucine_C6H13NO2 [cytosol]. L-Isoleucine permease, encoded by PAS_chr1-1_0030 or PAS_chr1-1_0203 or PAS_chr1-4_0479.
- L-Leucine_C6H13NO2 [extracellular] <-> L-Leucine_C6H13NO2 [cytosol]. L-Leucine permease, encoded by PAS_chr1-1_0030 or PAS_chr1-1_0203 or PAS_chr1-4_0479.
- L-Ornithine_C5H12N2O2 [extracellular] <-> L-Ornithine_C5H12N2O2 [cytosol]. L-Ornithine permease, encoded by PAS_chr1-1_0030 or PAS_chr1-1_0203 or PAS_chr1-4_0479.
- L-Phenylalanine_C9H11NO2 [extracellular] <-> L-Phenylalanine_C9H11NO2 [cytosol]. L-Phenylalanine permease, encoded by PAS_chr1-1_0030 or PAS_chr1-1_0203 or PAS_chr1-4_0479.
- L-Serine_C3H7NO3 [extracellular] <-> L-Serine_C3H7NO3 [cytosol]. L-Serine permease, encoded by PAS_chr1-1_0030 or PAS_chr1-1_0203 or PAS_chr1-4_0479.
- L-Threonine_C4H9NO3 [extracellular] <-> L-Threonine_C4H9NO3 [cytosol]. L-Threonine permease, encoded by PAS_chr1-1_0030 or PAS_chr1-1_0203 or PAS_chr1-4_0479.
- Methanol_CH4O [extracellular] -> Methanol_CH4O [cytosol]. Methanol permease, no gene assigned.
- L-Tryptophan_C11H12N2O2 [extracellular] <-> L-Tryptophan_C11H12N2O2 [cytosol]. L-Tryptophan permease, encoded by PAS_chr1-1_0030 or PAS_chr1-1_0203 or PAS_chr1-4_0479.
- L-Tyrosine_C9H11NO3 [extracellular] <-> L-Tyrosine_C9H11NO3 [cytosol]. L-Tyrosine permease, encoded by PAS_chr1-1_0030 or PAS_chr1-1_0203 or PAS_chr1-4_0479.
- L-Valine_C5H11NO2 [extracellular] <-> L-Valine_C5H11NO2 [cytosol]. L-Valine permease, encoded by PAS_chr1-1_0030 or PAS_chr1-1_0203 or PAS_chr1-4_0479.
- Acyl-carrier protein_HSR [extracellular] -> Acyl-carrier protein_HSR [cytosol]. acp permease, no gene assigned.
- Formate [extracellular] -> Formate_CH2O2 [cytosol]. Formate permease, no gene assigned.
- D-Arabitol [cytosol] -> D-Arabitol [extracellular]. Extracellular transport of Arabitol, no gene assigned.
- (S)-Lactate_C3H6O3 [extracellular] <-> (S)-Lactate_C3H6O3 [cytosol]. (S)-Lactate permease, encoded by PAS_chr3_0440.
- (R)-Lactate_C3H6O3 [extracellular] <-> (R)-Lactate_C3H6O3 [cytosol]. (R)-Lactate permease, encoded by PAS_chr3_0440.
- Pyruvate_C3H4O3 [extracellular] <-> Pyruvate_C3H4O3 [cytosol]. Pyruvate permease, encoded by PAS_chr3_0440.
- Orthophosphate_H3PO4 [extracellular] -> Orthophosphate_H3PO4 [cytosol]. Orthophosphate permease, encoded by PAS_chr4_0337 or PAS_chr2-1_0235.

Subsystem: Transport, plasma membrane